Organism: Mus musculus
Category: Metabolic
Propagated by homology from PW040186

## Description
A triglyceride (TG, triacylglycerol, TAG, or triacylglyceride) is an ester derived from glycerol and three fatty acids. Triglycerides are the main constituents of body fat in humans and other animals, as well as vegetable fat. They are also present in the blood to enable the bidirectional transference of adipose fat and blood glucose from the liver, and are a major component of human skin oils (Wikipedia). De novo biosynthesis of triglycerides is also known as the phosphatidic acid pathway, and it is mainly associated with the liver and adipose tissue. All membrane-localized enzymes are coloured dark green in the image. First, dihydroxyacetone phosphate (or glycerone phosphate) from glycolysis is used by the cytosolic enzyme glycerol-3-phosphate dehydrogenase [NAD(+)] to synthesize sn-glycerol 3-phosphate. Second, the mitochondrial outer membrane enzyme glycerol-3-phosphate acyltransferase esterifies an acyl-group to the sn-1 position of sn-glycerol 3-phosphate to form 1-acyl-sn-glycerol 3-phosphate (lysophosphatidic acid or LPA). The next three steps are localized to the endoplasmic reticulum membrane. The enzyme 1-acyl-sn-glycerol-3-phosphate acyltransferase converts LPA into phosphatidic acid (1,2-diacyl-sn-glycerol 3-phosphate) by esterifying an acyl-group to the sn-2 position of the glycerol backbone. Next, magnesium-dependent phosphatidate phosphatase catalyzes the conversion of phosphatidic acid into diacylglycerol. Last, the enzyme diacylglycerol O-acyltransferase synthesizes triacylglycerol from diacylglycerol and a fatty acyl-CoA.

## Proteins
Diacylglycerol O-acyltransferase 1 (Dgat1, Q9Z2A7); Glycerol-3-phosphate acyltransferase 1, mitochondrial (Gpam, Q61586); Phosphatidate phosphatase LPIN1 (Lpin1, Q91ZP3); 1-acyl-sn-glycerol-3-phosphate acyltransferase beta (Agpat2, Q8K3K7); Glycerol-3-phosphate dehydrogenase [NAD(+)], cytoplasmic (Gpd1, P13707)

## Metabolites
Anteisopentacosanoyl-CoA; Coenzyme A; DG(a-25:0/i-12:0/0:0); Dihydroxyacetone phosphate; Glycerol 3-phosphate; Hydrogen Ion; Isododecanoyl-CoA; Isononadecanoyl-CoA; LPA(a-25:0/0:0); NAD; NADH; PA(a-25:0/i-12:0); Phosphate; TG(a-25:0/i-12:0/i-19:0); Water

## Reactions and transport
1. NADH + Dihydroxyacetone phosphate + Hydrogen Ion => NAD + Glycerol 3-phosphate; catalyst: Glycerol-3-phosphate dehydrogenase [NAD(+)], cytoplasmic (Gpd1)
2. Anteisopentacosanoyl-CoA + Glycerol 3-phosphate => Coenzyme A + LPA(a-25:0/0:0); catalyst: Glycerol-3-phosphate acyltransferase 1, mitochondrial (Gpam)
3. Transport: LPA(a-25:0/0:0) [Mitochondrial Outer Membrane] => LPA(a-25:0/0:0) [Endoplasmic Reticulum Membrane]
4. LPA(a-25:0/0:0) + Isododecanoyl-CoA => Coenzyme A + PA(a-25:0/i-12:0); catalyst: 1-acyl-sn-glycerol-3-phosphate acyltransferase beta (Agpat2)
5. Water + PA(a-25:0/i-12:0) => DG(a-25:0/i-12:0/0:0) + Phosphate; catalyst: Phosphatidate phosphatase LPIN1 (Lpin1)
6. DG(a-25:0/i-12:0/0:0) + Isononadecanoyl-CoA => Coenzyme A + TG(a-25:0/i-12:0/i-19:0); catalyst: Diacylglycerol O-acyltransferase 1 (Dgat1)

## Linked pathways
Glycolysis via Dihydroxyacetone phosphate

## References
PMID 8944226

Pathway: De Novo Triacylglycerol Biosynthesis TG(a-25:0/i-12:0/i-19:0) (SMP0103561, PW104601)